One subsystem of Mergem of Mus musculus translated to metanetx (mergem v1.1.0) (natJimenez/eukaryo_methods), a genome-scale metabolic model of an organism or community that the file does not name: 29 reactions and 48 genes.
The model file names no subsystems; reactions are grouped by the subsystem or pathway that their identifiers have in BiGG, VMH, KEGG or MetaCyc, so a group may be only a fragment of its pathway.

1. Acetate-CoA ligase (AMP-forming), EC 6.2.1.17
   ATP + CoA + Propionate → AMP + Propanoyl Coenzyme A + Diphosphate  (mitochondrion)
   Genes: (100769754) or (100772576)

2. Acetone monooxygenase
   Acetone + H+ + NADPH + Oxygen → Hydroxyacetone + H2O + NADP+  (cytoplasm)
   Genes: 100765891

3. Acetol monooxygenase
   Hydroxyacetone + H+ + NADPH + Oxygen → 2 H2O + Methylglyoxal + NADP+  (cytoplasm)
   Genes: 100765891

4. D-Lactaldehyde:NADP+ 1-oxidoreductase
   H+ + Methylglyoxal + NADPH → (R)-Lactaldehyde + NADP+  (cytoplasm)
   Genes: 100752744

5. Alcohol dehydrogenase (D-lactaldehyde)
   (R)-Lactaldehyde + NAD+ → H+ + Methylglyoxal + NADH  (cytoplasm)
   Genes: (100760081) or (100764101) or (100767633) or (118237968) or (100762407) or (100767929) or (100759210)

6. D-Lactaldehyde NAD+ oxidoreductase (glutathione-formylating)
   Reduced Glutathione + (R)-Lactaldehyde + NAD+ ⇌ H+ + (R)-S-Lactoylglutathionate + NADH  (cytoplasm)
   Genes: 100767929

7. Lactaldehyde dehydrogenase, EC 1.2.1.23, 1.2.1.3
   H2O + (R)-Lactaldehyde + NAD+ → 2 H+ + (R)-Lactate + NADH  (cytoplasm)
   Genes: (100757371) or (100758951) or (100772304) or (100757658) or (100756470) or (100763332) or (100755596) or (100768654) or (100756509) or (100768227)

8. D-lactate dehydrogenase, EC 1.1.1.28
   (R)-Lactate + NAD+ ⇌ H+ + NADH + Pyruvate  (cytoplasm)
   Genes: 100769710

9. (R)-Lactate:Ferricytochrome-C 2-Oxidoreductase
   2 Ferricytochrome C [mitochondrion] + (R)-Lactate [cytoplasm] → 2 Ferrocytochrome C [mitochondrion] + 2 H+ [cytoplasm] + Pyruvate [cytoplasm]
   Genes: (100769710) or (100755925)

10. Aldose reductase (acetol)
   Hydroxyacetone + H+ + NADPH → (S)-Propane-1,2-Diol + NADP+  (cytoplasm)
   Genes: (100689106) or (100751755) or (100751272)

11. Alcohol dehydrogenase (L-lactaldehyde), EC 1.1.1.21, 1.1.1.6, 1.1.1.78
   (S)-Lactaldehyde + NAD+ → H+ + Methylglyoxal + NADH  (cytoplasm)
   Genes: (100760081) or (100764101) or (100767633) or (118237968) or (100762407) or (100767929) or (100759210)

12. Alcohol dehydrogenase (ethanol), EC 1.1.1.1, 1.1.1.71
   Ethanol + NAD+ → Acetaldehyde + H+ + NADH  (cytoplasm)
   Genes: (100760081) or (100764101) or (100767633) or (118237968) or (100762407) or (100767929) or (100759210)

13. Glycine cleavage complex  lipoamide   mitochondrial, EC 1.8.1.4
   Dihydrolipoamide + NAD+ ⇌ H+ + Lipoamide + NADH  (mitochondrion)
   Genes: 100763091 and 100765652 and 100762555 and 100689437

14. Hydroxyacylglutathione hydrolase  mitochondrial, EC 3.1.2.6
   H2O + (R)-S-Lactoylglutathionate → Reduced Glutathione + H+ + (R)-Lactate  (mitochondrion)
   Genes: 100765715

15. Lactaldehyde dehydrogenase, mitochondrial, EC 1.2.1.22
   H2O + (S)-Lactaldehyde + NAD+ → 2 H+ + (S)-Lactate + NADH  (mitochondrion)
   Genes: (100754996) or (100764462) or (100764994) or (100755485) or (100772225) or (100765516)

16. L-lactate dehydrogenase, mitochondria, EC 1.1.1.27
   (S)-Lactate + NAD+ ⇌ H+ + NADH + Pyruvate  (mitochondrion)
   Genes: (100689064) or (100770347) or (100769710)

17. Pyruvate carboxylase, EC 6.4.1.1
   ATP + Bicarbonate + Pyruvate → ADP + H+ + Oxaloacetate + Orthophosphate  (mitochondrion)
   Genes: 100758970

18. L alanine transaminase  mitochondrial, EC 2.6.1.2
   2-Oxoglutarate + L-Alanine ⇌ L-Glutamate + Pyruvate  (mitochondrion)
   Genes: (100768176) or (100760506)

19. L-Lactate dehydrogenase, cytosolic/mitochondrial
   2 Ferricytochrome C [mitochondrion] + (S)-Lactate [cytoplasm] → 2 Ferrocytochrome C [mitochondrion] + 2 H+ [cytoplasm] + Pyruvate [cytoplasm]
   Genes: 100755925

20. Malic enzyme  NAD   mitochondrial, EC 1.1.1.38, 1.1.1.39
   (S)-Malate + NAD+ → CO2 + NADH + Pyruvate  (mitochondrion)
   Genes: 100771311

21. Malic enzyme  NADP   mitochondrial, EC 1.1.1.40
   (S)-Malate + NADP+ → CO2 + NADPH + Pyruvate  (mitochondrion)
   Genes: (100771311) or (100764482)

22. Propane-1, 2-Diol:NAD+ 1-Oxidoreductase
   H+ + (S)-Lactaldehyde + NADPH → (R)-Propane-1,2-Diol + NADP+  (cytoplasm)
   Genes: (100751272) or (100689318)

23. Alcohol dehydrogenase (D-1,2-propanediol), EC 1.1.1.77
   (R)-Propane-1,2-Diol + NAD+ → H+ + (R)-Lactaldehyde + NADH  (cytoplasm)
   Genes: (100767633) or (100762407) or (100760081) or (100767929) or (100759210) or (118237968) or (100764101)

24. Acetyl-CoA hydrolase, EC 3.1.2.1
   Acetyl Coenzyme A + H2O → Acetate + CoA + H+  (cytoplasm)
   Genes: 100752768

25. Acetate:CoA ligase (AMP-forming) Pyruvate metabolism EC:6.2.1.1
   Acetate + ATP + H+ → Acetyl Adenylate + Diphosphate  (cytoplasm)
   Genes: (100752902) or (100769754)

26. Acetyl adenylate:CoA ligase (AMP-forming) Pyruvate metabolism EC:6.2.1.1
   Acetyl Adenylate + CoA → Acetyl Coenzyme A + AMP + H+  (cytoplasm)
   Genes: (100752902) or (100769754)

27. Acetyl-CoA synthetase, EC 6.2.1.1
   Acetate + ATP + CoA → Acetyl Coenzyme A + AMP + Diphosphate  (cytoplasm)
   Genes: (100750893) or (100752902)

28. Acetyl CoA synthetase, EC 6.2.1.1
   Acetate + ATP + CoA → Acetyl Coenzyme A + AMP + Diphosphate  (mitochondrion)
   Genes: 100769754

29. Acetyl CoA hydrolase  mitochondrial  irreversible, EC 3.1.2.1
   Acetyl Coenzyme A + H2O → Acetate + CoA + H+  (mitochondrion)
   Genes: 100752768

Genes: 100769754, 100772576, 100752768, 100765891, 100767633, 100762407, 100760081, 100767929, 100759210, 118237968, 100764101, 100689106, 100751755, 100751272, 100763091, 100765652, 100762555, 100689437, 100765715, 100757371, 100758951, 100772304, 100757658, 100756470, 100763332, 100755596, 100768654, 100756509, 100768227, 100754996, 100764462, 100764994, 100755485, 100772225, 100765516, 100689064, 100770347, 100769710, 100755925, 100771311, 100764482, 100758970, 100752902, 100768176, 100760506, 100750893, 100689318, 100752744

Subsystem: Pyruvate metabolism